One subsystem of AGORA2 Enterococcus faecalis TR197, a genome-scale metabolic model of Enterococcus faecalis TR197, version 2.01: 11 reactions and 13 genes.

- D-Erythrose 4-phosphate + H2O + Phosphoenolpyruvate => 2-Dehydro-3-deoxy-D-arabino-heptonate 7-phosphate + phosphate in the cytosol. 3-deoxy-D-arabino-heptulosonate 7-phosphate synthetase (EC 4.1.2.15), encoded by WOK_RS12615 and unknown genes.
- 2-Dehydro-3-deoxy-D-arabino-heptonate 7-phosphate => 3-Dehydroquinate + phosphate in the cytosol. 3-dehydroquinate synthase (EC 4.2.3.4), encoded by WOK_RS12620.
- 3-Dehydroquinate => 3-Dehydroshikimate + H2O in the cytosol. 3-dehydroquinate dehydratase, irreversible (EC 4.2.1.10), encoded by WOK_RS13415.
- 3-Dehydroshikimate + H+ + NADPH <=> NADP+ + Shikimate in the cytosol. shikimate dehydrogenase (EC 1.1.1.25), encoded by WOK_RS12610.
- ATP + Shikimate => ADP + H+ + Shikimate 5-phosphate in the cytosol. shikimate kinase (EC 2.7.1.71), encoded by 1169307.3.1662_1.peg.
- Phosphoenolpyruvate + Shikimate 5-phosphate <=> 5-O-(1-Carboxyvinyl)-3-phosphoshikimate + phosphate in the cytosol. 3-phosphoshikimate 1-carboxyvinyltransferase (EC 2.5.1.19), encoded by 1169307.3.1661.peg.
- 5-O-(1-Carboxyvinyl)-3-phosphoshikimate => chorismate + phosphate in the cytosol. chorismate synthase (EC 4.2.3.5), encoded by 1169307.3.1659.peg.
- chorismate => Prephenate in the cytosol. chorismate mutase (EC 5.4.99.5), encoded by 1169307.3.1218_10.peg or 1169307.3.267_10.peg or 1169307.3.2985_10.peg.
- L-Arogenate + Oxaloacetate <=> L-aspartate + Prephenate in the cytosol. L-arogenate:2-oxoglutarate aminotransferase (EC 2.6.1.57), encoded by 1169307.3.2316_21.peg or 1169307.3.994_21.peg.
- H+ + Prephenate => CO2 + H2O + keto-phenylpyruvate in the cytosol. prephenate dehydratase (EC 4.2.1.51), encoded by 1169307.3.1663_13.peg.
- 2-Oxoglutarate + L-phenylalanine <=> L-glutamate + keto-phenylpyruvate in the cytosol. Phenylalanine Transaminase (EC 2.6.1.1, 2.6.1.42, 2.6.1.5, 2.6.1.57, 2.6.1.58, 2.6.1.9), encoded by 1169307.3.2316_21.peg or 1169307.3.994_21.peg.

Genes: 1169307.3.1218_10.peg, 1169307.3.267_10.peg, 1169307.3.2985_10.peg, 1169307.3.1659.peg, WOK_RS12615, WOK_RS12620, WOK_RS13415, 1169307.3.2316_21.peg, 1169307.3.994_21.peg, 1169307.3.1663_13.peg, 1169307.3.1661.peg, WOK_RS12610, 1169307.3.1662_1.peg

Subsystem: Phenylalanine metabolism